Streptomycin biosynthesis in Lacticaseibacillus casei 21/1
Subsystem of Lactobacillus casei 21/1 (Tjmoutinho/Lactobacillus), a genome-scale metabolic model of Lacticaseibacillus casei 21/1. It holds 5 reactions and 5 genes.
The model file names no subsystems; reactions are grouped by the subsystem or pathway that their identifiers have in BiGG, VMH, KEGG or MetaCyc, so a group may be only a fragment of its pathway.

reaction | equation | compartment | EC | gene rule | PMID
dTDPglucose 4,6-hydro-lyase | dTDPglucose → H2O + dTDP-4-oxo-6-deoxy-D-glucose | cytosol | 4.2.1.46 | 1051651_._3_._peg_._2116 | -
1D-myo-Inositol 3-phosphate phosphohydrolase | H2O + Inositol 3-phosphate → Phosphate + L-Inositol | cytosol | 3.1.3.25 | 1051651_._3_._peg_._1354 | -
myo-Inositol:NAD+ 2-oxidoreductase | NAD + L-Inositol ⇌ NADH + H+ + 2-Inosose | cytosol | 1.1.1.18 | 1051651_._3_._peg_._312 | -
ATP:streptomycin 6-phosphotransferase | ATP + Streptomycin ⇌ ADP + Streptomycin 6-phosphate | cytosol | 2.7.1.72 | 1051651_._3_._peg_._1244 | -
ATP:D-glucose 6-phosphotransferase | ATP + D-Glucose ⇌ ADP + H+ + D-glucose-6-phosphate | cytosol | 2.7.1.1, 2.7.1.2 | 1051651_._3_._peg_._1674 | -